One subsystem of Path2Models BMID000000141298, a genome-scale metabolic model of Prochlorococcus marinus (strain MIT 9215): 11 reactions and 6 genes.
The model assigns no subsystems; reactions are grouped by the KEGG pathway of their KEGG reaction, so a group may be only a fragment of its pathway. Arrows are two-way because the pipeline did not curate directions.

- H2O + L-isoleucine zwitterion + dioxygen ⇌ NH4(+) + hydrogen peroxide + (S)-3-methyl-2-oxovalerate in the intracellular. L-Isoleucine:oxygen oxidoreductase (deaminating) (EC 1.4.3.2), encoded by P9215_10141.
- 2-oxoglutarate + L-isoleucine zwitterion ⇌ (S)-3-methyl-2-oxovalerate + L-glutamate in the intracellular. L-Isoleucine:2-oxoglutarate aminotransferase (EC 2.6.1.42, 2.6.1.67), encoded by P9215_10141 or P9215_04071.
- 2 H(+) + (S)-3-methyl-2-oxovalerate + Thiamine diphosphate ⇌ CO(2) + 2-Methyl-1-hydroxybutyl-TPP in the intracellular. R07603 (EC 1.2.4.4), encoded by P9215_15261.
- H(+) + [Dihydrolipoyllysine-residue (2-methylpropanoyl)transferase] S-(2-methylbutanoyl)dihydrolipoyllysine + Thiamine diphosphate ⇌ 2-Methyl-1-hydroxybutyl-TPP + Enzyme N6-(lipoyl)lysine in the intracellular. R07604 (EC 1.2.4.4), encoded by P9215_15261.
- H(+) + NADH(2-) + Enzyme N6-(lipoyl)lysine ⇌ dihydrolipoylprotein + NAD(+) in the intracellular. enzyme N6-(dihydrolipoyl)lysine:NAD+ oxidoreductase (EC 1.8.1.4), encoded by P9215_15261 or P9215_04811 or P9215_09601 or P9215_15161.
- dihydrolipoylprotein + 2-methylbutanoyl-CoA ⇌ CoA + [Dihydrolipoyllysine-residue (2-methylpropanoyl)transferase] S-(2-methylbutanoyl)dihydrolipoyllysine in the intracellular. (S)-2-methylbutanoyl-CoA:enzyme N6-(dihydrolipoyl)lysine S-(2-methylbutanoyl)transferase (EC 2.3.1.168), encoded by P9215_15261.
- H2O + (3R)-beta-leucine zwitterion + NAD(+) ⇌ H(+) + NADH(2-) + NH4(+) + 3-oxo-4-methylpentanoate in the intracellular. (3R)-beta-leucine:NAD+ oxidoreductase(deaminating) (EC 1.4.1.9), encoded by P9215_04071.
- H(+) + NADH(2-) + NH4(+) + 4-methyl-2-oxopentanoate ⇌ L-leucine zwitterion + H2O + NAD(+) in the intracellular. L-leucine:NAD+ oxidoreductase (deaminating) (EC 1.4.1.9), encoded by P9215_04071 or P9215_10141.
- 4-methyl-2-oxopentanoate + L-glutamate ⇌ L-leucine zwitterion + 2-oxoglutarate in the intracellular. L-Leucine:2-oxoglutarate aminotransferase (EC 2.6.1.42, 2.6.1.6, 2.6.1.67), encoded by P9215_10141 or P9215_04071.
- 3-methyl-2-oxobutanoate + L-glutamate ⇌ L-valine zwitterion + 2-oxoglutarate in the intracellular. L-Valine:2-oxoglutarate aminotransferase (EC 2.6.1.42, 2.6.1.6), encoded by P9215_10141 or P9215_04071.
- H(+) + NADH(2-) + NH4(+) + 3-methyl-2-oxobutanoate ⇌ L-valine zwitterion + H2O + NAD(+) in the intracellular. L-Valine:NAD+ oxidoreductase(deaminating) (EC 1.4.1.23, 1.4.1.9), encoded by P9215_04071 or P9215_10141.

Genes: P9215_15261, P9215_04811, P9215_09601, P9215_15161, P9215_04071, P9215_10141

Subsystem: Valine, leucine and isoleucine degradation